Transport in an organism or community that the file does not name (part 1 of 9)
Subsystem of organ_specific_metabolic_network_Heart_Aggregate (cfoguet/cobrafunctions), a genome-scale metabolic model of an organism or community that the file does not name. It holds 1282 reactions and 375 genes.
The model file names no subsystems; reactions are grouped by the subsystem or pathway that their identifiers have in BiGG, VMH, KEGG or MetaCyc, so a group may be only a fragment of its pathway.

- 10-Formyltetrahydrofolate [cytosol] <-> 10-Formyltetrahydrofolate [mitochondrion]. 10-Formyltetrahydrofolate Mitochondrial Transport via Diffusion, no gene assigned.
- Secalciferol [mitochondrion] -> Secalciferol [cytosol]. "24, 25-Dihydroxyvitamin D3 Transport from Mitochondria", no gene assigned.
- Secalciferol [cytosol] -> Secalciferol [extracellular space]. "24, 25-Dihydroxyvitamin D3 Transport from Cytoplasm", no gene assigned.
- Calcidiol [cytosol] -> Calcidiol [mitochondrion]. 25-Hydroxyvitamin D3 Transport in Mitochondria, no gene assigned.
- Oxoadipic acid [cytosol] + Oxoglutaric acid [mitochondrion] <-> Oxoadipic acid [mitochondrion] + Oxoglutaric acid [cytosol]. 2-Oxoadipate Shuttle (Cytosol/Mitochondria), encoded by 89874.
- Oxoglutaric acid [mitochondrion] + L-Malic acid [cytosol] <-> Oxoglutaric acid [cytosol] + L-Malic acid [mitochondrion]. Alpha-Ketoglutarate/Malate Transporter, encoded by 8402 or 1468.
- Oxoglutaric acid [cytosol] + Isocitric acid [compartment x] <-> Oxoglutaric acid [compartment x] + Isocitric acid [cytosol]. Active Transport, no gene assigned.
- Isocitric acid [mitochondrion] + L-Malic acid [cytosol] <-> Isocitric acid [cytosol] + L-Malic acid [mitochondrion]. Mitochondrial Carrier (Mc) Tcdb:2.A.29.7.2, encoded by 6576.
- Isocitric acid [mitochondrion] + Succinic acid [cytosol] <-> Isocitric acid [cytosol] + Succinic acid [mitochondrion]. Mitochondrial Carrier (Mc) Tcdb:2.A.29.7.2, encoded by 6576.
- Isocitric acid [cytosol] <-> Isocitric acid [compartment x]. HMR_6986, no gene assigned.
- Phosphate [mitochondrion] + Succinic acid [cytosol] <-> Phosphate [cytosol] + Succinic acid [mitochondrion]. "Succinate Transport, Mitochondrial", encoded by 1468.
- Citric acid [cytosol] + Succinic acid [mitochondrion] <-> Citric acid [mitochondrion] + Succinic acid [cytosol]. Mitochondrial Carrier (Mc) Tcdb:2.A.29.7.2, encoded by 6576.
- Citric acid [cytosol] + L-Malic acid [mitochondrion] <-> Citric acid [mitochondrion] + L-Malic acid [cytosol]. "Citrate Transport, Mitochondrial", encoded by 6576.
- L-Malic acid [cytosol] + Phosphate [mitochondrion] <-> L-Malic acid [mitochondrion] + Phosphate [cytosol]. "Malate Transport, Mitochondrial", encoded by 1468.
- Fumaric acid [cytosol] + L-Malic acid [mitochondrion] <-> Fumaric acid [mitochondrion] + L-Malic acid [cytosol]. Mitochondrial Carrier (Mc) Tcdb:2.A.29.2.2, encoded by 1468.
- Fumaric acid [cytosol] + Sulfite [mitochondrion] <-> Fumaric acid [mitochondrion] + Sulfite [cytosol]. "Fumarate:Sulfite Antiport, Mitochondrial", encoded by 1468.
- 2 Ferricytochrome C [mitochondrion] + Water [cytosol] + Sulfite [cytosol] -> 2 Ferrocytochrome C [mitochondrion] + 2 Hydrogen Ion [cytosol] + Sulfate [cytosol]. Sulfite Oxidase, encoded by 6821.
- 4 Ferrocytochrome C [mitochondrion] + 7.92 Hydrogen Ion [mitochondrion] + Oxygen [mitochondrion] -> 4 Ferricytochrome C [mitochondrion] + 1.96 Water [mitochondrion] + 4 Hydrogen Ion [compartment i] + 0.02 Superoxide [mitochondrion]. "Cytochrome C Oxidase, Mitochondrial Complex Iv", encoded by 1351 or 1347 or 1329 or 1327 or 341947 or 9167 or 1350 or 4512 or 1349 or 1339 or 1345 or 4513 or 9377 or 125965 or 4514 or 170712 or 1346 or 1340 or 84701 or 1337.
- 2 Ferricytochrome C [mitochondrion] + D-Lactic acid [cytosol] -> 2 Ferrocytochrome C [mitochondrion] + 2 Hydrogen Ion [cytosol] + Pyruvic acid [cytosol]. (R)-Lactate:Ferricytochrome-C 2-Oxidoreductase, encoded by 197257 or 124637.
- 4 Ferrocytochrome C [mitochondrion] + 8 Hydrogen Ion [mitochondrion] + Oxygen [mitochondrion] -> 4 Ferricytochrome C [mitochondrion] + 2 Water [mitochondrion] + 4 Hydrogen Ion [compartment i]. "Cytochrome C Oxidase, Mitochondrial Complex Iv", encoded by (7384 or 7388 or 4519 or 10975 or 29796 or 7385 or 1537 or 7386 or 27089 or 7381 or 1337 or 1347 or 1340 or 1350 or 1327 or 1349 or 1329 or 1339 or 1345 or 170712 or 1351 or 9377 or 341947) or (7384 or 7388 or 29796 or 10975 or 4519 or 7385 or 7386 or 1537 or 27089 or 7381 or 1337 or 1347 or 1340 or 1350 or 1327 or 1349 or 1329 or 1339 or 1345 or 170712 or 1351 or 9377 or 341947).
- 2 Ferricytochrome C [mitochondrion] + 2 Hydrogen Ion [mitochondrion] + QH2 [mitochondrion] -> 2 Ferrocytochrome C [mitochondrion] + 4 Hydrogen Ion [compartment i] + Ubiquinone-1 [mitochondrion]. "Ubiquinol-6 Cytochrome C Reductase, Complex Iii", encoded by (7384 or 7388 or 4519 or 29796 or 10975 or 7385 or 7386 or 1537 or 27089 or 7381) or (7384 or 7388 or 4519 or 29796 or 10975 or 7385 or 1537 or 7386 or 27089 or 7381).
- ADP [mitochondrion] + 4 Hydrogen Ion [compartment i] + Phosphate [mitochondrion] -> Adenosine triphosphate [mitochondrion] + Water [mitochondrion] + 3 Hydrogen Ion [mitochondrion]. ATP Synthase (Four Protons for One ATP), encoded by ((513 or 498 or 506 or 509 or 514) or (498 or 513 or 514 or 506 or 509) or (513 or 509 or 498 or 514 or 506) or (498 or 513 or 506 or 509 or 514) or (513 or 498 or 514 or 506 or 509) or (513 or 498 or 506 or 509 or 514) or (513 or 498 or 514 or 506 or 509) or (513 or 498 or 509 or 506 or 514) or (498 or 509 or 513 or 506 or 514) or (513 or 498 or 506 or 509 or 514) or (513 or 514 or 506 or 509 or 498) or (513 or 506 or 509 or 498 or 514) or (513 or 509 or 506 or 498 or 514) or (509 or 513 or 514 or 506 or 498) or (513 or 498 or 509 or 514 or 506) or (513 or 498 or 514 or 506 or 509) or (513 or 509 or 498 or 506 or 514) or (513 or 506 or 509 or 498 or 514) or (509 or 513 or 506 or 498 or 514) or (513 or 514 or 506 or 509 or 498) or (509 or 513 or 498 or 506 or 514) or (513 or 509 or 514 or 506 or 498) or (498 or 509 or 513 or 514 or 506) or (509 or 513 or 498 or 514 or 506)) or ((10632 or 4905 or 10476 or 9551 or 522 or 516 or 521 or 515) or (518 or 4905 or 515 or 10476 or 521 or 10632 or 9551 or 522) or (4905 or 515 or 10476 or 521 or 10632 or 517 or 9551 or 522) or (10632 or 4905 or 10476 or 522 or 9551 or 518 or 521 or 515) or (4905 or 515 or 10476 or 516 or 521 or 10632 or 9551 or 522) or (518 or 4905 or 9551 or 515 or 10476 or 521 or 10632 or 522) or (10632 or 4905 or 10476 or 9551 or 522 or 515 or 518 or 521) or (518 or 10632 or 4905 or 10476 or 515 or 9551 or 522 or 521) or (10632 or 4905 or 10476 or 515 or 522 or 9551 or 518 or 521) or (4905 or 9551 or 10476 or 522 or 516 or 521 or 515 or 10632) or (10632 or 517 or 4905 or 10476 or 522 or 9551 or 521 or 515) or (10632 or 4905 or 10476 or 9551 or 515 or 522 or 518 or 521) or (10632 or 4905 or 516 or 9551 or 515 or 10476 or 522 or 521) or (10632 or 4905 or 10476 or 9551 or 518 or 522 or 521 or 515) or (4905 or 10476 or 521 or 515 or 10632 or 9551 or 522 or 518) or (4905 or 9551 or 515 or 10476 or 516 or 521 or 10632 or 522) or (10632 or 4905 or 516 or 10476 or 9551 or 522 or 521 or 515) or (4905 or 10476 or 521 or 515 or 10632 or 522 or 518 or 9551) or (4905 or 9551 or 10476 or 521 or 515 or 10632 or 518 or 522) or (10632 or 517 or 4905 or 10476 or 9551 or 515 or 522 or 521) or (4905 or 10476 or 522 or 521 or 515 or 10632 or 518 or 9551) or (4905 or 522 or 515 or 10476 or 521 or 10632 or 517 or 9551) or (10632 or 517 or 4905 or 10476 or 9551 or 522 or 521 or 515) or (518 or 4905 or 515 or 10476 or 521 or 10632 or 9551 or 522) or (10632 or 4905 or 10476 or 515 or 522 or 9551 or 518 or 521) or (4905 or 9551 or 515 or 10476 or 521 or 10632 or 517 or 522) or (4905 or 10476 or 516 or 521 or 515 or 10632 or 9551 or 522) or (518 or 10632 or 4905 or 10476 or 9551 or 515 or 522 or 521) or (10632 or 4905 or 516 or 9551 or 10476 or 522 or 521 or 515) or (4905 or 515 or 522 or 10476 or 516 or 521 or 10632 or 9551) or (4905 or 9551 or 515 or 10476 or 521 or 518 or 10632 or 522) or (10632 or 517 or 4905 or 10476 or 9551 or 515 or 522 or 521) or (10632 or 4905 or 516 or 515 or 10476 or 9551 or 522 or 521) or (10632 or 4905 or 10476 or 517 or 515 or 522 or 9551 or 521) or (10632 or 4905 or 516 or 10476 or 9551 or 522 or 521 or 515) or (4905 or 10476 or 521 or 518 or 515 or 10632 or 9551 or 522) or (517 or 4905 or 9551 or 515 or 10476 or 521 or 10632 or 522) or (4905 or 9551 or 515 or 10476 or 521 or 10632 or 518 or 522) or (518 or 10632 or 4905 or 10476 or 9551 or 522 or 515 or 521) or (4905 or 515 or 10476 or 522 or 521 or 10632 or 518 or 9551) or (10632 or 4905 or 10476 or 522 or 515 or 9551 or 518 or 521) or (4905 or 515 or 522 or 10476 or 521 or 518 or 10632 or 9551) or (4905 or 515 or 10476 or 521 or 518 or 10632 or 9551 or 522) or (4905 or 522 or 10476 or 516 or 521 or 515 or 10632 or 9551) or (10632 or 4905 or 516 or 10476 or 515 or 522 or 9551 or 521) or (10632 or 4905 or 10476 or 515 or 522 or 9551 or 516 or 521) or (518 or 4905 or 515 or 10476 or 521 or 10632 or 9551 or 522) or (10632 or 4905 or 10476 or 9551 or 522 or 516 or 521 or 515) or (10632 or 4905 or 516 or 10476 or 9551 or 522 or 515 or 521) or (10632 or 4905 or 10476 or 9551 or 522 or 521 or 518 or 515) or (10632 or 517 or 4905 or 10476 or 515 or 522 or 9551 or 521) or (10632 or 517 or 4905 or 10476 or 522 or 9551 or 515 or 521) or (10632 or 4905 or 516 or 522 or 515 or 10476 or 9551 or 521) or (10632 or 4905 or 516 or 10476 or 515 or 522 or 9551 or 521) or (10632 or 4905 or 10476 or 9551 or 517 or 515 or 522 or 521) or (4905 or 515 or 10476 or 521 or 10632 or 9551 or 522 or 518) or (10632 or 4905 or 516 or 9551 or 515 or 10476 or 522 or 521) or (10632 or 4905 or 10476 or 515 or 522 or 9551 or 521 or 518) or (10632 or 4905 or 10476 or 9551 or 522 or 515 or 516 or 521) or (4905 or 515 or 10476 or 522 or 521 or 10632 or 517 or 9551) or (518 or 4905 or 515 or 10476 or 521 or 10632 or 522 or 9551) or (4905 or 10476 or 521 or 515 or 10632 or 517 or 9551 or 522) or (10632 or 517 or 4905 or 10476 or 9551 or 515 or 522 or 521) or (517 or 4905 or 9551 or 10476 or 521 or 515 or 10632 or 522) or (10632 or 4905 or 10476 or 9551 or 517 or 515 or 522 or 521) or (10632 or 4905 or 10476 or 515 or 9551 or 522 or 516 or 521) or (518 or 10632 or 4905 or 10476 or 515 or 9551 or 522 or 521) or (4905 or 522 or 515 or 10476 or 521 or 10632 or 9551 or 518) or (518 or 4905 or 10476 or 521 or 515 or 10632 or 9551 or 522) or (517 or 4905 or 515 or 10476 or 521 or 10632 or 522 or 9551) or (10632 or 4905 or 10476 or 9551 or 515 or 522 or 516 or 521) or (4905 or 10476 or 516 or 521 or 515 or 10632 or 522 or 9551) or (518 or 4905 or 9551 or 515 or 10476 or 521 or 10632 or 522) or (517 or 4905 or 515 or 10476 or 521 or 10632 or 9551 or 522) or (4905 or 515 or 10476 or 521 or 10632 or 9551 or 522 or 518) or (10632 or 4905 or 10476 or 9551 or 515 or 522 or 521 or 518) or (518 or 4905 or 522 or 10476 or 521 or 515 or 10632 or 9551) or (10632 or 4905 or 10476 or 515 or 9551 or 522 or 516 or 521) or (10632 or 4905 or 10476 or 522 or 9551 or 517 or 515 or 521) or (10632 or 4905 or 516 or 10476 or 9551 or 522 or 521 or 515) or (4905 or 515 or 10476 or 521 or 10632 or 517 or 9551 or 522) or (4905 or 9551 or 522 or 515 or 10476 or 516 or 521 or 10632) or (4905 or 522 or 10476 or 521 or 515 or 10632 or 9551 or 518) or (518 or 4905 or 9551 or 515 or 10476 or 521 or 10632 or 522) or (10632 or 517 or 4905 or 10476 or 522 or 9551 or 521 or 515) or (4905 or 9551 or 10476 or 521 or 515 or 10632 or 522 or 518) or (10632 or 4905 or 10476 or 9551 or 515 or 522 or 518 or 521) or (10632 or 4905 or 10476 or 9551 or 515 or 522 or 516 or 521) or (10632 or 517 or 4905 or 10476 or 515 or 9551 or 522 or 521) or (518 or 10632 or 4905 or 10476 or 9551 or 515 or 522 or 521) or (10632 or 4905 or 10476 or 522 or 9551 or 521 or 518 or 515) or (517 or 4905 or 10476 or 522 or 521 or 515 or 10632 or 9551) or (517 or 4905 or 9551 or 515 or 522 or 10476 or 521 or 10632) or (518 or 4905 or 10476 or 521 or 515 or 10632 or 522 or 9551) or (4905 or 522 or 515 or 10476 or 521 or 518 or 10632 or 9551) or (4905 or 522 or 10476 or 521 or 518 or 515 or 10632 or 9551) or (10632 or 4905 or 10476 or 9551 or 518 or 522 or 521 or 515) or (10632 or 4905 or 516 or 522 or 10476 or 9551 or 521 or 515) or (10632 or 4905 or 10476 or 515 or 9551 or 516 or 522 or 521) or (10632 or 4905 or 10476 or 522 or 9551 or 521 or 518 or 515) or (518 or 10632 or 4905 or 10476 or 9551 or 515 or 522 or 521) or (10632 or 4905 or 516 or 515 or 10476 or 9551 or 522 or 521) or (10632 or 4905 or 10476 or 9551 or 515 or 516 or 522 or 521) or (4905 or 9551 or 10476 or 521 or 515 or 10632 or 522 or 518) or (4905 or 515 or 10476 or 521 or 10632 or 518 or 9551 or 522) or (10632 or 517 or 4905 or 10476 or 9551 or 522 or 521 or 515) or (10632 or 4905 or 10476 or 515 or 522 or 9551 or 521 or 518) or (518 or 4905 or 9551 or 522 or 10476 or 521 or 515 or 10632) or (4905 or 515 or 522 or 10476 or 521 or 10632 or 518 or 9551) or (10632 or 4905 or 10476 or 9551 or 522 or 518 or 521 or 515) or (518 or 10632 or 4905 or 10476 or 515 or 9551 or 522 or 521) or (10632 or 4905 or 516 or 10476 or 522 or 9551 or 521 or 515) or (4905 or 9551 or 515 or 10476 or 521 or 10632 or 518 or 522) or (10632 or 4905 or 10476 or 515 or 9551 or 518 or 522 or 521) or (10632 or 4905 or 10476 or 9551 or 522 or 518 or 521 or 515) or (10632 or 4905 or 516 or 522 or 9551 or 10476 or 521 or 515) or (517 or 4905 or 515 or 10476 or 521 or 10632 or 9551 or 522) or (10632 or 517 or 4905 or 10476 or 9551 or 515 or 522 or 521) or (4905 or 515 or 10476 or 521 or 10632 or 517 or 9551 or 522) or (4905 or 515 or 10476 or 521 or 518 or 10632 or 522 or 9551) or (10632 or 4905 or 10476 or 9551 or 522 or 516 or 521 or 515) or (10632 or 4905 or 10476 or 9551 or 522 or 521 or 518 or 515) or (10632 or 4905 or 10476 or 9551 or 517 or 515 or 522 or 521) or (4905 or 515 or 10476 or 521 or 518 or 10632 or 9551 or 522) or (10632 or 4905 or 10476 or 515 or 522 or 9551 or 521 or 518) or (10632 or 4905 or 516 or 10476 or 9551 or 515 or 522 or 521) or (10632 or 4905 or 10476 or 9551 or 522 or 521 or 518 or 515) or (10632 or 4905 or 10476 or 9551 or 515 or 517 or 522 or 521) or (4905 or 10476 or 516 or 521 or 515 or 10632 or 9551 or 522) or (10632 or 517 or 4905 or 10476 or 515 or 9551 or 522 or 521) or (518 or 4905 or 515 or 10476 or 522 or 521 or 10632 or 9551) or (4905 or 9551 or 515 or 10476 or 521 or 518 or 10632 or 522) or (4905 or 10476 or 516 or 521 or 515 or 10632 or 9551 or 522) or (4905 or 9551 or 515 or 10476 or 516 or 521 or 10632 or 522) or (10632 or 4905 or 516 or 10476 or 9551 or 515 or 522 or 521) or (10632 or 4905 or 516 or 10476 or 515 or 522 or 9551 or 521) or (518 or 4905 or 9551 or 522 or 515 or 10476 or 521 or 10632) or (10632 or 4905 or 10476 or 9551 or 522 or 521 or 518 or 515) or (10632 or 4905 or 516 or 10476 or 515 or 9551 or 522 or 521) or (10632 or 4905 or 10476 or 515 or 9551 or 522 or 516 or 521) or (518 or 10632 or 4905 or 10476 or 9551 or 515 or 522 or 521) or (10632 or 4905 or 10476 or 515 or 9551 or 522 or 521 or 518) or (4905 or 515 or 522 or 10476 or 521 or 10632 or 517 or 9551) or (518 or 4905 or 515 or 10476 or 522 or 521 or 10632 or 9551) or (517 or 4905 or 9551 or 522 or 515 or 10476 or 521 or 10632) or (10632 or 517 or 4905 or 10476 or 522 or 9551 or 521 or 515) or (4905 or 9551 or 515 or 10476 or 521 or 518 or 10632 or 522) or (10632 or 4905 or 10476 or 515 or 9551 or 522 or 516 or 521) or (517 or 4905 or 515 or 10476 or 521 or 10632 or 522 or 9551) or (10632 or 4905 or 10476 or 9551 or 515 or 522 or 516 or 521) or (10632 or 4905 or 516 or 10476 or 9551 or 515 or 522 or 521) or (10632 or 4905 or 10476 or 9551 or 517 or 522 or 521 or 515) or (518 or 4905 or 515 or 10476 or 521 or 10632 or 522 or 9551) or (10632 or 4905 or 10476 or 9551 or 517 or 522 or 521 or 515) or (4905 or 515 or 10476 or 516 or 521 or 10632 or 9551 or 522) or (10632 or 4905 or 10476 or 9551 or 515 or 522 or 521 or 518) or (10632 or 4905 or 10476 or 9551 or 517 or 515 or 522 or 521) or (4905 or 10476 or 522 or 521 or 515 or 10632 or 517 or 9551) or (10632 or 517 or 4905 or 10476 or 515 or 522 or 9551 or 521) or (10632 or 4905 or 10476 or 515 or 522 or 9551 or 521 or 518) or (10632 or 4905 or 10476 or 9551 or 518 or 522 or 521 or 515) or (10632 or 517 or 4905 or 10476 or 522 or 515 or 9551 or 521) or (4905 or 515 or 10476 or 521 or 10632 or 522 or 518 or 9551) or (10632 or 4905 or 10476 or 522 or 9551 or 515 or 521 or 518) or (4905 or 10476 or 521 or 515 or 10632 or 518 or 9551 or 522) or (4905 or 10476 or 516 or 521 or 515 or 10632 or 522 or 9551) or (10632 or 4905 or 10476 or 515 or 522 or 9551 or 521 or 518) or (10632 or 4905 or 10476 or 515 or 517 or 522 or 9551 or 521) or (518 or 4905 or 10476 or 521 or 515 or 10632 or 9551 or 522) or (10632 or 4905 or 516 or 515 or 10476 or 522 or 9551 or 521) or (517 or 4905 or 522 or 515 or 10476 or 521 or 10632 or 9551) or (10632 or 4905 or 10476 or 522 or 9551 or 518 or 521 or 515) or (4905 or 515 or 10476 or 516 or 521 or 10632 or 522 or 9551) or (518 or 4905 or 9551 or 515 or 522 or 10476 or 521 or 10632) or (10632 or 4905 or 10476 or 515 or 522 or 9551 or 518 or 521) or (10632 or 4905 or 516 or 10476 or 9551 or 522 or 521 or 515) or (4905 or 9551 or 515 or 10476 or 521 or 10632 or 517 or 522) or (10632 or 4905 or 10476 or 515 or 9551 or 517 or 522 or 521) or (10632 or 4905 or 10476 or 9551 or 515 or 522 or 516 or 521) or (10632 or 517 or 4905 or 10476 or 9551 or 522 or 521 or 515) or (10632 or 4905 or 516 or 9551 or 10476 or 522 or 521 or 515) or (4905 or 522 or 10476 or 521 or 515 or 10632 or 517 or 9551) or (10632 or 4905 or 10476 or 9551 or 517 or 515 or 522 or 521) or (518 or 10632 or 4905 or 10476 or 515 or 522 or 9551 or 521) or (10632 or 4905 or 516 or 515 or 522 or 10476 or 9551 or 521) or (10632 or 4905 or 10476 or 9551 or 516 or 522 or 521 or 515) or (518 or 10632 or 4905 or 10476 or 9551 or 522 or 521 or 515) or (4905 or 515 or 10476 or 521 or 10632 or 517 or 9551 or 522) or (518 or 10632 or 4905 or 10476 or 522 or 9551 or 521 or 515) or (10632 or 4905 or 10476 or 9551 or 518 or 522 or 521 or 515) or (10632 or 4905 or 10476 or 515 or 9551 or 518 or 522 or 521) or (10632 or 4905 or 10476 or 522 or 9551 or 521 or 518 or 515) or (10632 or 4905 or 10476 or 9551 or 515 or 522 or 521 or 518) or (4905 or 515 or 10476 or 521 or 10632 or 9551 or 522 or 518) or (4905 or 9551 or 515 or 10476 or 522 or 521 or 10632 or 517) or (10632 or 4905 or 516 or 10476 or 9551 or 522 or 521 or 515) or (4905 or 515 or 10476 or 522 or 516 or 521 or 10632 or 9551) or (10632 or 4905 or 516 or 10476 or 515 or 9551 or 522 or 521) or (10632 or 4905 or 10476 or 9551 or 522 or 517 or 521 or 515) or (10632 or 4905 or 516 or 10476 or 515 or 9551 or 522 or 521) or (4905 or 515 or 10476 or 522 or 521 or 518 or 10632 or 9551) or (4905 or 10476 or 521 or 518 or 515 or 10632 or 9551 or 522) or (10632 or 4905 or 516 or 10476 or 9551 or 522 or 521 or 515) or (4905 or 515 or 522 or 10476 or 521 or 10632 or 9551 or 518) or (10632 or 4905 or 10476 or 517 or 515 or 9551 or 522 or 521) or (4905 or 10476 or 521 or 518 or 515 or 10632 or 522 or 9551) or (10632 or 4905 or 10476 or 9551 or 515 or 518 or 522 or 521) or (518 or 10632 or 4905 or 10476 or 9551 or 515 or 522 or 521) or (10632 or 4905 or 10476 or 515 or 9551 or 518 or 522 or 521) or (517 or 4905 or 9551 or 10476 or 522 or 521 or 515 or 10632) or (10632 or 4905 or 10476 or 9551 or 515 or 518 or 522 or 521) or (4905 or 515 or 10476 or 521 or 518 or 10632 or 9551 or 522) or (518 or 10632 or 4905 or 10476 or 9551 or 515 or 522 or 521) or (10632 or 4905 or 10476 or 9551 or 522 or 516 or 521 or 515) or (10632 or 4905 or 10476 or 9551 or 515 or 522 or 516 or 521) or (4905 or 515 or 10476 or 516 or 521 or 10632 or 522 or 9551) or (10632 or 4905 or 10476 or 9551 or 515 or 522 or 516 or 521) or (10632 or 517 or 4905 or 10476 or 9551 or 522 or 521 or 515) or (10632 or 4905 or 10476 or 9551 or 518 or 522 or 521 or 515) or (10632 or 4905 or 10476 or 9551 or 515 or 517 or 522 or 521) or (10632 or 4905 or 10476 or 9551 or 517 or 522 or 521 or 515) or (10632 or 4905 or 10476 or 515 or 522 or 9551 or 518 or 521) or (10632 or 517 or 4905 or 10476 or 515 or 522 or 9551 or 521) or (518 or 10632 or 4905 or 10476 or 9551 or 515 or 522 or 521) or (518 or 4905 or 522 or 515 or 10476 or 521 or 10632 or 9551) or (4905 or 10476 or 521 or 518 or 515 or 10632 or 9551 or 522) or (517 or 4905 or 515 or 522 or 10476 or 521 or 10632 or 9551) or (10632 or 4905 or 516 or 9551 or 10476 or 522 or 521 or 515) or (518 or 4905 or 9551 or 515 or 10476 or 521 or 10632 or 522) or (4905 or 9551 or 515 or 10476 or 521 or 10632 or 517 or 522) or (10632 or 4905 or 516 or 9551 or 515 or 10476 or 522 or 521) or (10632 or 4905 or 516 or 9551 or 515 or 10476 or 522 or 521) or (10632 or 4905 or 516 or 10476 or 9551 or 515 or 522 or 521) or (518 or 4905 or 9551 or 10476 or 521 or 515 or 10632 or 522) or (517 or 4905 or 515 or 522 or 10476 or 521 or 10632 or 9551) or (518 or 4905 or 515 or 10476 or 521 or 10632 or 9551 or 522) or (4905 or 10476 or 516 or 521 or 515 or 10632 or 9551 or 522) or (10632 or 4905 or 516 or 515 or 10476 or 9551 or 522 or 521) or (4905 or 515 or 10476 or 521 or 10632 or 517 or 522 or 9551) or (4905 or 10476 or 521 or 518 or 515 or 10632 or 522 or 9551) or (517 or 4905 or 515 or 10476 or 521 or 10632 or 9551 or 522) or (4905 or 9551 or 522 or 515 or 10476 or 521 or 10632 or 517) or (4905 or 515 or 10476 or 516 or 521 or 10632 or 9551 or 522) or (4905 or 515 or 10476 or 521 or 10632 or 9551 or 522 or 518) or (4905 or 522 or 10476 or 516 or 521 or 515 or 10632 or 9551) or (10632 or 4905 or 516 or 10476 or 522 or 9551 or 521 or 515) or (10632 or 4905 or 10476 or 9551 or 515 or 518 or 522 or 521) or (10632 or 4905 or 516 or 10476 or 522 or 515 or 9551 or 521) or (10632 or 4905 or 10476 or 9551 or 515 or 517 or 522 or 521) or (517 or 4905 or 515 or 10476 or 522 or 521 or 10632 or 9551) or (10632 or 4905 or 516 or 9551 or 10476 or 522 or 521 or 515) or (518 or 10632 or 4905 or 10476 or 515 or 522 or 9551 or 521) or (10632 or 4905 or 10476 or 515 or 522 or 9551 or 516 or 521) or (518 or 10632 or 4905 or 10476 or 515 or 9551 or 522 or 521) or (517 or 4905 or 10476 or 521 or 515 or 10632 or 9551 or 522) or (10632 or 4905 or 10476 or 522 or 9551 or 516 or 521 or 515) or (4905 or 10476 or 521 or 515 or 10632 or 9551 or 522 or 518) or (10632 or 4905 or 10476 or 9551 or 522 or 521 or 518 or 515) or (10632 or 517 or 4905 or 10476 or 9551 or 515 or 522 or 521) or (518 or 10632 or 4905 or 10476 or 9551 or 522 or 521 or 515) or (4905 or 515 or 10476 or 522 or 516 or 521 or 10632 or 9551) or (10632 or 4905 or 10476 or 515 or 9551 or 522 or 518 or 521) or (10632 or 4905 or 516 or 10476 or 515 or 9551 or 522 or 521) or (10632 or 517 or 4905 or 10476 or 9551 or 515 or 522 or 521) or (10632 or 4905 or 10476 or 9551 or 515 or 517 or 522 or 521) or (4905 or 9551 or 515 or 522 or 10476 or 516 or 521 or 10632) or (10632 or 4905 or 516 or 515 or 10476 or 522 or 9551 or 521) or (10632 or 4905 or 10476 or 515 or 9551 or 522 or 521 or 518) or (518 or 10632 or 4905 or 10476 or 515 or 9551 or 522 or 521) or (10632 or 4905 or 10476 or 517 or 522 or 9551 or 521 or 515) or (10632 or 4905 or 516 or 9551 or 515 or 10476 or 522 or 521) or (10632 or 4905 or 516 or 9551 or 515 or 10476 or 522 or 521) or (10632 or 4905 or 10476 or 9551 or 517 or 522 or 521 or 515) or (10632 or 4905 or 10476 or 9551 or 515 or 522 or 521 or 518) or (518 or 10632 or 4905 or 10476 or 9551 or 522 or 521 or 515) or (517 or 4905 or 515 or 10476 or 521 or 10632 or 522 or 9551) or (4905 or 9551 or 515 or 10476 or 522 or 516 or 521 or 10632) or (4905 or 9551 or 10476 or 522 or 521 or 515 or 10632 or 518) or (10632 or 4905 or 10476 or 9551 or 515 or 522 or 521 or 518) or (10632 or 4905 or 10476 or 515 or 9551 or 517 or 522 or 521) or (10632 or 4905 or 10476 or 9551 or 522 or 516 or 521 or 515) or (10632 or 4905 or 10476 or 9551 or 515 or 518 or 522 or 521) or (518 or 10632 or 4905 or 10476 or 522 or 9551 or 521 or 515) or (518 or 10632 or 4905 or 10476 or 9551 or 515 or 522 or 521) or (10632 or 517 or 4905 or 10476 or 9551 or 522 or 521 or 515) or (518 or 4905 or 515 or 10476 or 522 or 521 or 10632 or 9551) or (518 or 4905 or 515 or 10476 or 521 or 10632 or 9551 or 522) or (4905 or 9551 or 515 or 10476 or 521 or 10632 or 517 or 522) or (4905 or 515 or 10476 or 522 or 521 or 518 or 10632 or 9551) or (10632 or 4905 or 10476 or 9551 or 515 or 522 or 521 or 518) or (10632 or 517 or 4905 or 10476 or 9551 or 522 or 521 or 515) or (10632 or 4905 or 10476 or 515 or 9551 or 522 or 521 or 518) or (4905 or 9551 or 515 or 10476 or 522 or 516 or 521 or 10632) or (517 or 4905 or 515 or 10476 or 522 or 521 or 10632 or 9551) or (10632 or 4905 or 10476 or 517 or 522 or 9551 or 521 or 515) or (10632 or 4905 or 516 or 10476 or 515 or 9551 or 522 or 521) or (10632 or 517 or 4905 or 10476 or 515 or 9551 or 522 or 521) or (4905 or 9551 or 515 or 10476 or 521 or 10632 or 517 or 522) or (518 or 4905 or 522 or 10476 or 521 or 515 or 10632 or 9551) or (10632 or 4905 or 516 or 515 or 10476 or 522 or 9551 or 521) or (10632 or 4905 or 516 or 10476 or 9551 or 515 or 522 or 521) or (10632 or 4905 or 516 or 515 or 9551 or 10476 or 522 or 521) or (10632 or 4905 or 10476 or 515 or 522 or 9551 or 516 or 521) or (10632 or 4905 or 10476 or 9551 or 515 or 522 or 521 or 518) or (517 or 4905 or 9551 or 515 or 10476 or 522 or 521 or 10632) or (4905 or 522 or 10476 or 521 or 515 or 10632 or 517 or 9551) or (10632 or 4905 or 516 or 9551 or 10476 or 522 or 521 or 515) or (10632 or 4905 or 10476 or 515 or 517 or 9551 or 522 or 521) or (518 or 10632 or 4905 or 10476 or 9551 or 515 or 522 or 521) or (4905 or 10476 or 521 or 515 or 10632 or 9551 or 518 or 522) or (10632 or 517 or 4905 or 10476 or 9551 or 522 or 521 or 515) or (517 or 4905 or 515 or 10476 or 521 or 10632 or 9551 or 522) or (4905 or 9551 or 515 or 10476 or 522 or 521 or 10632 or 518) or (10632 or 4905 or 10476 or 515 or 9551 or 518 or 522 or 521) or (517 or 4905 or 515 or 10476 or 521 or 10632 or 9551 or 522) or (4905 or 522 or 10476 or 521 or 518 or 515 or 10632 or 9551) or (517 or 4905 or 9551 or 522 or 10476 or 521 or 515 or 10632) or (4905 or 515 or 10476 or 521 or 10632 or 517 or 522 or 9551) or (10632 or 4905 or 516 or 10476 or 522 or 9551 or 521 or 515) or (517 or 4905 or 10476 or 521 or 515 or 10632 or 9551 or 522) or (4905 or 515 or 10476 or 522 or 521 or 10632 or 518 or 9551) or (4905 or 9551 or 515 or 522 or 10476 or 521 or 10632 or 517) or (4905 or 9551 or 10476 or 522 or 521 or 515 or 10632 or 517) or (4905 or 10476 or 522 or 516 or 521 or 515 or 10632 or 9551) or (518 or 10632 or 4905 or 10476 or 9551 or 515 or 522 or 521) or (10632 or 4905 or 516 or 10476 or 522 or 9551 or 521 or 515) or (10632 or 4905 or 516 or 9551 or 10476 or 522 or 521 or 515) or (10632 or 4905 or 10476 or 522 or 517 or 515 or 9551 or 521) or (4905 or 9551 or 515 or 10476 or 522 or 521 or 518 or 10632) or (10632 or 517 or 4905 or 10476 or 9551 or 515 or 522 or 521) or (4905 or 9551 or 515 or 10476 or 521 or 518 or 10632 or 522) or (517 or 4905 or 515 or 10476 or 521 or 10632 or 9551 or 522) or (518 or 4905 or 9551 or 515 or 10476 or 521 or 10632 or 522) or (4905 or 10476 or 522 or 521 or 518 or 515 or 10632 or 9551) or (4905 or 515 or 522 or 10476 or 521 or 518 or 10632 or 9551) or (10632 or 4905 or 10476 or 9551 or 515 or 522 or 516 or 521) or (4905 or 9551 or 515 or 10476 or 516 or 521 or 10632 or 522) or (4905 or 9551 or 515 or 10476 or 521 or 10632 or 522 or 518) or (10632 or 4905 or 10476 or 522 or 517 or 9551 or 521 or 515) or (10632 or 4905 or 516 or 9551 or 515 or 10476 or 522 or 521) or (10632 or 517 or 4905 or 10476 or 522 or 9551 or 521 or 515) or (4905 or 515 or 10476 or 522 or 521 or 10632 or 517 or 9551) or (10632 or 4905 or 10476 or 9551 or 522 or 517 or 515 or 521) or (518 or 4905 or 10476 or 521 or 515 or 10632 or 9551 or 522) or (10632 or 517 or 4905 or 10476 or 9551 or 522 or 515 or 521) or (4905 or 515 or 10476 or 521 or 10632 or 9551 or 518 or 522) or (517 or 4905 or 515 or 10476 or 522 or 521 or 10632 or 9551) or (10632 or 4905 or 10476 or 9551 or 522 or 518 or 521 or 515) or (4905 or 515 or 10476 or 521 or 10632 or 522 or 518 or 9551) or (10632 or 4905 or 10476 or 9551 or 515 or 522 or 521 or 518) or (10632 or 4905 or 10476 or 9551 or 515 or 522 or 521 or 518) or (518 or 4905 or 515 or 10476 or 521 or 10632 or 522 or 9551) or (518 or 10632 or 4905 or 10476 or 9551 or 515 or 522 or 521) or (4905 or 515 or 10476 or 516 or 521 or 10632 or 9551 or 522) or (10632 or 4905 or 10476 or 9551 or 518 or 522 or 521 or 515) or (4905 or 10476 or 522 or 521 or 518 or 515 or 10632 or 9551) or (10632 or 4905 or 10476 or 9551 or 515 or 518 or 522 or 521) or (10632 or 4905 or 10476 or 522 or 9551 or 521 or 518 or 515) or (4905 or 515 or 10476 or 521 or 518 or 10632 or 9551 or 522) or (10632 or 517 or 4905 or 10476 or 515 or 522 or 9551 or 521) or (4905 or 522 or 515 or 10476 or 516 or 521 or 10632 or 9551) or (518 or 4905 or 10476 or 522 or 521 or 515 or 10632 or 9551) or (10632 or 517 or 4905 or 10476 or 9551 or 522 or 521 or 515) or (10632 or 4905 or 10476 or 515 or 9551 or 518 or 522 or 521) or (10632 or 4905 or 10476 or 9551 or 515 or 522 or 518 or 521) or (4905 or 515 or 10476 or 522 or 521 or 10632 or 517 or 9551) or (10632 or 4905 or 10476 or 515 or 9551 or 517 or 522 or 521) or (518 or 10632 or 4905 or 10476 or 9551 or 522 or 521 or 515) or (4905 or 9551 or 10476 or 521 or 515 or 10632 or 517 or 522) or (4905 or 515 or 10476 or 522 or 516 or 521 or 10632 or 9551) or (517 or 4905 or 9551 or 515 or 10476 or 521 or 10632 or 522) or (518 or 10632 or 4905 or 10476 or 515 or 522 or 9551 or 521) or (518 or 10632 or 4905 or 10476 or 9551 or 522 or 521 or 515) or (10632 or 4905 or 10476 or 515 or 9551 or 516 or 522 or 521) or (10632 or 4905 or 10476 or 9551 or 517 or 515 or 522 or 521) or (10632 or 4905 or 516 or 10476 or 515 or 9551 or 522 or 521) or (518 or 10632 or 4905 or 10476 or 9551 or 515 or 522 or 521) or (10632 or 4905 or 516 or 10476 or 9551 or 515 or 522 or 521) or (10632 or 4905 or 10476 or 9551 or 515 or 522 or 516 or 521) or (10632 or 4905 or 10476 or 9551 or 522 or 521 or 518 or 515) or (517 or 4905 or 515 or 10476 or 522 or 521 or 10632 or 9551) or (10632 or 4905 or 516 or 10476 or 515 or 9551 or 522 or 521) or (4905 or 9551 or 515 or 10476 or 521 or 518 or 10632 or 522) or (4905 or 515 or 10476 or 521 or 518 or 10632 or 522 or 9551) or (10632 or 4905 or 516 or 515 or 10476 or 522 or 9551 or 521) or (518 or 10632 or 4905 or 10476 or 515 or 522 or 9551 or 521) or (10632 or 4905 or 10476 or 9551 or 522 or 516 or 521 or 515) or (10632 or 4905 or 516 or 515 or 9551 or 10476 or 522 or 521) or (518 or 4905 or 9551 or 10476 or 522 or 521 or 515 or 10632) or (10632 or 4905 or 10476 or 515 or 522 or 9551 or 518 or 521) or (10632 or 4905 or 10476 or 9551 or 522 or 516 or 521 or 515) or (10632 or 4905 or 10476 or 515 or 9551 or 522 or 521 or 518) or (10632 or 4905 or 10476 or 9551 or 517 or 522 or 521 or 515) or (4905 or 515 or 10476 or 521 or 10632 or 517 or 9551 or 522) or (4905 or 9551 or 515 or 10476 or 522 or 521 or 10632 or 518) or (10632 or 4905 or 10476 or 515 or 9551 or 517 or 522 or 521) or (517 or 4905 or 9551 or 515 or 10476 or 522 or 521 or 10632) or (4905 or 9551 or 515 or 10476 or 516 or 521 or 10632 or 522) or (4905 or 9551 or 522 or 10476 or 521 or 515 or 10632 or 517) or (10632 or 4905 or 516 or 10476 or 9551 or 522 or 521 or 515) or (10632 or 4905 or 516 or 10476 or 522 or 9551 or 521 or 515) or (10632 or 4905 or 10476 or 522 or 9551 or 516 or 521 or 515) or (10632 or 4905 or 10476 or 9551 or 516 or 522 or 521 or 515) or (10632 or 4905 or 516 or 10476 or 522 or 9551 or 521 or 515) or (517 or 4905 or 10476 or 521 or 515 or 10632 or 522 or 9551) or (10632 or 4905 or 10476 or 9551 or 515 or 516 or 522 or 521) or (4905 or 10476 or 521 or 518 or 515 or 10632 or 9551 or 522) or (10632 or 4905 or 10476 or 9551 or 515 or 522 or 518 or 521) or (10632 or 517 or 4905 or 10476 or 515 or 9551 or 522 or 521) or (10632 or 4905 or 10476 or 515 or 9551 or 522 or 518 or 521) or (10632 or 4905 or 10476 or 522 or 9551 or 518 or 521 or 515) or (10632 or 517 or 4905 or 10476 or 9551 or 515 or 522 or 521) or (518 or 4905 or 9551 or 515 or 10476 or 522 or 521 or 10632) or (10632 or 4905 or 10476 or 515 or 522 or 9551 or 521 or 518) or (518 or 4905 or 515 or 10476 or 521 or 10632 or 9551 or 522) or (518 or 10632 or 4905 or 10476 or 9551 or 515 or 522 or 521) or (517 or 4905 or 10476 or 521 or 515 or 10632 or 9551 or 522) or (4905 or 515 or 10476 or 516 or 521 or 10632 or 522 or 9551) or (4905 or 9551 or 10476 or 521 or 518 or 515 or 10632 or 522) or (10632 or 4905 or 10476 or 517 or 9551 or 522 or 521 or 515) or (4905 or 522 or 515 or 10476 or 521 or 10632 or 518 or 9551) or (10632 or 4905 or 10476 or 515 or 522 or 517 or 9551 or 521) or (518 or 10632 or 4905 or 10476 or 9551 or 522 or 521 or 515) or (10632 or 4905 or 516 or 9551 or 515 or 10476 or 522 or 521) or (518 or 10632 or 4905 or 10476 or 9551 or 522 or 521 or 515) or (518 or 4905 or 9551 or 10476 or 521 or 515 or 10632 or 522) or (10632 or 517 or 4905 or 10476 or 515 or 9551 or 522 or 521) or (4905 or 9551 or 10476 or 521 or 518 or 515 or 10632 or 522) or (4905 or 9551 or 10476 or 516 or 521 or 515 or 10632 or 522) or (4905 or 9551 or 10476 or 516 or 521 or 515 or 10632 or 522) or (4905 or 515 or 10476 or 521 or 10632 or 9551 or 518 or 522) or (10632 or 4905 or 10476 or 9551 or 522 or 515 or 521 or 518) or (10632 or 4905 or 10476 or 9551 or 515 or 522 or 521 or 518) or (10632 or 4905 or 10476 or 515 or 9551 or 522 or 521 or 518) or (4905 or 515 or 10476 or 516 or 521 or 10632 or 9551 or 522) or (10632 or 4905 or 516 or 10476 or 515 or 522 or 9551 or 521) or (517 or 4905 or 9551 or 10476 or 521 or 515 or 10632 or 522) or (4905 or 515 or 10476 or 521 or 518 or 10632 or 9551 or 522) or (10632 or 4905 or 10476 or 522 or 9551 or 515 or 516 or 521) or (4905 or 515 or 10476 or 522 or 521 or 518 or 10632 or 9551) or (4905 or 10476 or 521 or 515 or 10632 or 517 or 9551 or 522) or (4905 or 9551 or 515 or 10476 or 521 or 10632 or 522 or 518) or (10632 or 517 or 4905 or 10476 or 9551 or 522 or 521 or 515) or (10632 or 4905 or 10476 or 522 or 9551 or 517 or 521 or 515) or (4905 or 515 or 10476 or 516 or 521 or 10632 or 9551 or 522) or (4905 or 9551 or 515 or 10476 or 522 or 521 or 10632 or 517) or (10632 or 4905 or 10476 or 9551 or 515 or 518 or 522 or 521) or (518 or 4905 or 10476 or 522 or 521 or 515 or 10632 or 9551) or (4905 or 9551 or 515 or 10476 or 522 or 521 or 518 or 10632) or (4905 or 9551 or 10476 or 521 or 515 or 10632 or 517 or 522) or (10632 or 4905 or 516 or 9551 or 10476 or 522 or 521 or 515) or (10632 or